Cardiolipin Biosynthesis CL(14:1(11Z)/18:1(9Z)/20:1(13Z)/20:1(13Z)) (PW010322)

Organism: Saccharomyces cerevisiae S288C
Source: YMDB

Proteins
Probable 1-acyl-sn-glycerol-3-phosphate acyltransferase (SLC1, YDL052C, P33333); Glycerol-3-phosphate O-acyltransferase 1 (GPT1, YBL011W, P32784); Glycerol-3-phosphate O-acyltransferase 2 (GPT2, YKR067W, P36148); Lysophospholipid acyltransferase (ALE1, YOR175C, Q08548); CDP-diacylglycerol--glycerol-3-phosphate 3-phosphatidyltransferase (PGS1, YCL004W, P25578); Phosphatidate cytidylyltransferase (CDS1, YBR029C, P38221); Cardiolipin synthase (CRD1, YDL142C, Q07560); Lipase 5 (TGL5, YOR081C, Q12043); Lipase 4 (TGL4, YKR089C, P36165); Phosphatidylglycerophosphatase GEP4, mitochondrial (GEP4, YHR100C, P38812); Taz1p (N1NWI7); Cld1p (N1P9W4); Mitochondrial distribution and morphology protein 35 (MDM35, YKL053C-A, O60200); Mitochondrial distribution and morphology protein 10 (MDM10, YAL010C, P18409); Maintenance of mitochondrial morphology protein 1 (MMM1, YLL006W, P41800); Mitochondrial distribution and morphology protein 34 (MDM34, YGL219C, P53083); Phosphatidate cytidylyltransferase, mitochondrial (TAM41, YGR046W, P53230); Protein UPS1, mitochondrial (UPS1, YLR193C, Q05776); Lysophosphatidic acid:oleoyl-CoA acyltransferase 1 (LOA1, YPR139C, Q06508); Mitochondrial distribution and morphology protein 12 (MDM12, YOL009C, Q92328)

Metabolites
Coenzyme A; Glycerol 3-phosphate; Pyrophosphate; LPA(16:0/0:0); Cytidine triphosphate; Palmityl-CoA; Dihydroxyacetone phosphate; Cytidine monophosphate; NADPH; NADP; hexadec-2-enoyl-CoA; palmitoyl-CoA; hydron; water; phosphate; PA(16:0/16:1(9Z)); CL(14:1(11Z)/18:1(9Z)/20:1(13Z)/20:1(13Z)); 1-MLCL(0:0/16:0/16:0/16:0); 2-MLCL(16:0/16:0/16:0/0:0); CDP-DG(14:1(11Z)/18:1(9Z)); CDP-DG(20:1(13Z)/20:1(13Z)); PA(14:1(11Z)/18:1(9Z)); PGP(14:1(11Z)/18:1(9Z)); PG(14:1(11Z)/18:1(9Z)); Glycerone phosphate

Reactions of these enzymes among the pathway's metabolites
1. PA(14:1(11Z)/18:1(9Z)) + Hydrogen Ion + Cytidine triphosphate => Pyrophosphate + CDP-DG(14:1(11Z)/18:1(9Z)); enzyme: Phosphatidate cytidylyltransferase (CDS1), Phosphatidate cytidylyltransferase, mitochondrial (TAM41)
2. CDP-DG(14:1(11Z)/18:1(9Z)) + Glycerol 3-phosphate => PGP(14:1(11Z)/18:1(9Z)) + Hydrogen Ion + Cytidine monophosphate; enzyme: CDP-diacylglycerol--glycerol-3-phosphate 3-phosphatidyltransferase (PGS1)
3. PGP(14:1(11Z)/18:1(9Z)) + Water => Phosphate + PG(14:1(11Z)/18:1(9Z)); enzyme: Phosphatidylglycerophosphatase GEP4, mitochondrial (GEP4)
4. PG(14:1(11Z)/18:1(9Z)) + CDP-DG(20:1(13Z)/20:1(13Z)) => Cytidine monophosphate + Hydrogen Ion + CL(14:1(11Z)/18:1(9Z)/20:1(13Z)/20:1(13Z)); enzyme: Cardiolipin synthase (CRD1)
5. CL(14:1(11Z)/18:1(9Z)/20:1(13Z)/20:1(13Z)) => 1-MLCL(0:0/16:0/16:0/16:0); enzyme: Cld1p (N1P9W4)
6. 2-MLCL(16:0/16:0/16:0/0:0) => CL(14:1(11Z)/18:1(9Z)/20:1(13Z)/20:1(13Z)); enzyme: Taz1p (N1NWI7)